A KEGG organism pathway
Organism: Sporosarcina sp. P37 (Prokaryotes > Bacteria > Bacilli > Sporosarcina)
Projected from a reference pathway through KEGG orthologs, so not all of it need apply to this organism.

Reactions:
Chloroacetaldehyde => Chloroacetic acid. Chloroacetaldehyde + NAD+ + H2O <=> Chloroacetic acid + NADH + H+ (R05286, EC 1.2.1.3). Catalysed by aldehyde dehydrogenase (NAD+): SporoP37_01190, SporoP37_09290, SporoP37_13750.
Chloroacetic acid => Glycolate. Chloroacetic acid + H2O <=> Glycolate + Hydrochloric acid (R05287, EC 3.8.1.2). Catalysed by 2-haloacid dehalogenase: SporoP37_13225.
trans-3-Chloro-2-propene-1-ol => trans-3-Chloroallyl aldehyde. trans-3-Chloro-2-propene-1-ol + NAD+ <=> trans-3-Chloroallyl aldehyde + NADH + H+ (R05233, EC 1.1.1.1). Catalysed by S-(hydroxymethyl)glutathione dehydrogenase / alcohol dehydrogenase: SporoP37_09430, SporoP37_04830; alcohol dehydrogenase: SporoP37_11990.
trans-3-Chloroallyl aldehyde => trans-3-Chloroacrylic acid. trans-3-Chloroallyl aldehyde + H2O <=> trans-3-Chloroacrylic acid + 2 H+ (R05237, EC 1.2.1.3). Catalysed by aldehyde dehydrogenase (NAD+): SporoP37_01190, SporoP37_09290, SporoP37_13750.
cis-3-Chloro-2-propene-1-ol => cis-3-Chloroallyl aldehyde. cis-3-Chloro-2-propene-1-ol + NAD+ <=> cis-3-Chloroallyl aldehyde + NADH + H+ (R05234, EC 1.1.1.1). Catalysed by S-(hydroxymethyl)glutathione dehydrogenase / alcohol dehydrogenase: SporoP37_09430, SporoP37_04830; alcohol dehydrogenase: SporoP37_11990.
cis-3-Chloroallyl aldehyde => cis-3-Chloroacrylic acid. cis-3-Chloroallyl aldehyde + H2O <=> cis-3-Chloroacrylic acid + 2 H+ (R05238, EC 1.2.1.3). Catalysed by aldehyde dehydrogenase (NAD+): SporoP37_01190, SporoP37_09290, SporoP37_13750.

This pathway is Chloroalkane and chloroalkene degradation - Sporosarcina sp. P37.
KEGG pathway spop00625
Class: Metabolism > Xenobiotics biodegradation and metabolism
